Organism: Saccharomyces cerevisiae
Category: Metabolic

## Description
There are various ways by which glutamate enters the cytoplasm in E.coli. through a glutamate:sodium symporter, glutamate / aspartate : H+ symporter GltP or a glutamate / aspartate ABC transporter. There are various ways by which glutamate is synthesized from L-glutamine or oxoglutaric acid. L-glutamine, introduced into the cytoplasm by glutamine ABC transporter, can either interact with glutaminase resulting in ammonia and L-glutamic acid, or react with oxoglutaric acid, and hydrogen ion through an NADPH driven glutamate synthase resulting in L-glutamic acid. L-glutamic acid is metabolized into L-glutamine by reacting with ammonium through a ATP driven glutamine synthase. L-glutamic acid can also be metabolized into L-aspartic acid by reacting with oxalacetic acid through an aspartate transaminase resulting in oxoglutaric acid and L-aspartic acid. L-aspartic acid is metabolized into fumaric acid through an aspartate ammonia-lyase. Fumaric acid can be introduced into the cytoplasm through 3 methods: dicarboxylate transporter, C4 dicarboxylate / C4 monocarboxylate transporter DauA, and C4 dicarboxylate / orotate:H+ symporter.

Pathway: L-Glutamate Metabolism (PW122418)